De Novo Triacylglycerol Biosynthesis TG(20:2(11Z,14Z)/22:1(13Z)/18:3(9Z,12Z,15Z)) (SMP0160356, PW162025)

Organism: Bos taurus
Category: Metabolite Pathway / Metabolic
Propagated by homology from SMP0034760

Description
A triglyceride (TG, triacylglycerol, TAG, or triacylglyceride) is an ester derived from glycerol and three fatty acids. Triglycerides are the main constituents of body fat in humans and other animals, as well as vegetable fat. They are also present in the blood to enable the bidirectional transference of adipose fat and blood glucose from the liver, and are a major component of human skin oils. (Wikipedia) De novo biosynthesis of triglycerides is also known as the phosphatidic acid pathway, and it is mainly associated with the liver and adipose tissue. All membrane-localized enzymes are coloured dark green in the image. First, dihydroxyacetone phosphate (or glycerone phosphate) from glycolysis is used by the cytosolic enzyme glycerol-3-phosphate dehydrogenase [NAD(+)] to synthesize sn-glycerol 3-phosphate. Second, the mitochondrial outer membrane enzyme glycerol-3-phosphate acyltransferase esterifies an acyl-group to the sn-1 position of sn-glycerol 3-phosphate to form 1-acyl-sn-glycerol 3-phosphate (lysophosphatidic acid or LPA). The next three steps are localized to the endoplasmic reticulum membrane. The enzyme 1-acyl-sn-glycerol-3-phosphate acyltransferase converts LPA into phosphatidic acid (1,2-diacyl-sn-glycerol 3-phosphate) by esterifying an acyl-group to the sn-2 position of the glycerol backbone. Next, magnesium-dependent phosphatidate phosphatase catalyzes the conversion of phosphatidic acid into diacylglycerol. Last, the enzyme diacylglycerol O-acyltransferase synthesizes triacylglycerol from diacylglycerol and a fatty acyl-CoA.

Reactions among these elements
1. Dihydroxyacetone phosphate + NADH => Glycerol 3-phosphate + NAD; catalysed by Glycerol-3-phosphate dehydrogenase [NAD(+)], cytoplasmic (GPD1)
2. Eicosadienoyl-CoA + Glycerol 3-phosphate => Coenzyme A + LysoPA(20:2(11Z,14Z)/0:0); catalysed by Glycerol-3-phosphate acyltransferase (GNPAT)
3. LysoPA(20:2(11Z,14Z)/0:0) + Erucoyl-CoA => Coenzyme A + PA(20:2(11Z,14Z)/22:1(13Z)); catalysed by 1-Acyl-sn-glycerol-3-phosphate acyltransferase (AGPAT1)
4. PA(20:2(11Z,14Z)/22:1(13Z)) + Water => DG(20:2(11Z,14Z)/22:1(13Z)/0:0) + Phosphate; catalysed by Phosphatidate phosphatase
5. DG(20:2(11Z,14Z)/22:1(13Z)/0:0) + α-Linolenoyl-CoA => TG(20:2(11Z,14Z)/22:1(13Z)/18:3(9Z,12Z,15Z)) + Coenzyme A; catalysed by Diacylglycerol O-acyltransferase

Proteins
Glycerol-3-phosphate dehydrogenase [NAD(+)], cytoplasmic (GPD1, Q5EA88)

Metabolites
Coenzyme A; DG(20:2(11Z,14Z)/22:1(13Z)/0:0); Dihydroxyacetone phosphate; Eicosadienoyl-CoA; Erucoyl-CoA; Glycerol 3-phosphate; Hydrogen Ion; LysoPA(20:2(11Z,14Z)/0:0); NAD; NADH; PA(20:2(11Z,14Z)/22:1(13Z)); Phosphate; TG(20:2(11Z,14Z)/22:1(13Z)/18:3(9Z,12Z,15Z)); Water; α-Linolenoyl-CoA

References
PMID 16305752, PMID 16276094, PMID 11860120, PMID 19393038, PMID 11827942, PMID 12077321